Cardiolipin Biosynthesis CL(i-12:0/14:0/i-19:0/i-19:0) (SMP0231232)

Organism: Homo sapiens
Category: Metabolite Pathway / Metabolic

Summary
Cardiolipin (CL) is an important component of the inner mitochondrial membrane where it constitutes about 20% of the total lipid composition. It is essential for the optimal function of numerous enzymes that are involved in mitochondrial energy metabolism (Wikipedia). Cardiolipin biosynthesis occurs mainly in the mitochondria, but there also exists an alternative synthesis route for CDP-diacylglycerol that takes place in the endoplasmic reticulum. This second route may supplement this pathway. All membrane-localized enzymes are coloured dark green in the image. First, dihydroxyacetone phosphate (or glycerone phosphate) from glycolysis is used by the cytosolic enzyme glycerol-3-phosphate dehydrogenase [NAD(+)] to synthesize sn-glycerol 3-phosphate. Second, the mitochondrial outer membrane enzyme glycerol-3-phosphate acyltransferase esterifies an acyl-group to the sn-1 position of sn-glycerol 3-phosphate to form 1-acyl-sn-glycerol 3-phosphate (lysophosphatidic acid or LPA). Third, the enzyme 1-acyl-sn-glycerol-3-phosphate acyltransferase converts LPA into phosphatidic acid (PA or 1,2-diacyl-sn-glycerol 3-phosphate) by esterifying an acyl-group to the sn-2 position of the glycerol backbone. PA is then transferred to the inner mitochondrial membrane to continue cardiolipin synthesis. Fourth, magnesium-dependent phosphatidate cytidylyltransferase catalyzes the conversion of PA into CDP-diacylglycerol. Fifth, CDP-diacylglycerol--glycerol-3-phosphate 3-phosphatidyltransferase synthesizes phosphatidylglycerophosphate (PGP). Sixth, phosphatidylglycerophosphatase and protein-tyrosine phosphatase dephosphorylates PGP to form phosphatidylglycerol (PG). Last, cardiolipin synthase catalyzes the synthesis of cardiolipin by transferring a phosphatidyl group from a second CDP-diacylglycerol to PG. It requires a divalent metal cation cofactor.

Reactions among these elements
1. Dihydroxyacetone phosphate + NADH => Glycerol 3-phosphate + NAD; catalyst: Glycerol-3-phosphate dehydrogenase [NAD(+)], cytoplasmic (GPD1)
2. Isododecanoyl-CoA + Glycerol 3-phosphate => Coenzyme A + LysoPA(i-12:0/0:0); catalyst: Glycerol-3-phosphate acyltransferase (GPAM)

Proteins
Glycerol-3-phosphate dehydrogenase [NAD(+)], cytoplasmic (GPD1, P21695); 1-Acyl-sn-glycerol-3-phosphate acyltransferase epsilon (AGPAT5, Q9NUQ2); Phosphatidate cytidylyltransferase 2 (CDS2, O95674); CDP-diacylglycerol--glycerol-3-phosphate 3-phosphatidyltransferase, mitochondrial (PGS1, Q32NB8); Phosphatidylglycerophosphatase and protein-tyrosine phosphatase 1 (PTPMT1, Q8WUK0); Cardiolipin synthase (CRLS1, Q9UJA2); Glycerol-3-phosphate acyltransferase

Genes in the diagram
GPAM

Metabolites
CDP-DG(i-19:0/i-19:0); Coenzyme A; Cytidine monophosphate; Cytidine triphosphate; Dihydroxyacetone phosphate; Glycerol 3-phosphate; Hydrogen Ion; Isododecanoyl-CoA; LysoPA(i-12:0/0:0); NAD; NADH; PG(16:0/16:0); Phosphate; Pyrophosphate; Tetradecanoyl-CoA ; Water

References
PMID 16678169, PMID 21173190, PMID 22409430, PMID 18238778, PMID 16460752, PMID 24549054, PMID 7772607, PMID 14702039, PMID 17974005